GCA_025147325.1 (dienerlab/2026_strain_course): L-aspartate degradation II (aerobic)
Organism: an organism or community that the file does not name
4 reactions and 5 genes.

1. L-Glutamate:ammonia ligase (ADP-forming) (rxn00187_c0), EC 6.3.1.2
   ATP + L-Glutamate + NH3 -> H+ + ADP + Phosphate + L-Glutamine  (cytosol)
   Genes: CP102262_1_1398 or CP102262_1_2178

2. L-Aspartate ammonia-lyase (rxn00347_c0), EC 4.3.1.1
   L-Aspartate -> NH3 + Fumarate  (cytosol)
   Genes: CP102262_1_1922 or CP102262_1_1885 or CP102262_1_252

3. glutamine synthetase, putative (rxn31278_c0), EC 6.3.1.2
   ATP + NH3 + Undecaprenyl-diphospho-N-acetylmuramoyl-(N-acetylglucosamine)-L-alanyl-D-glutamyl-L-lysyl-D-alanyl-D-alanine -> H+ + ADP + Phosphate + Undecaprenyl-diphospho-N-acetylmuramoyl-(N-acetylglucosamine)-L-alanyl-D-glutaminyl-L-lysyl-D-alanyl-D-alanine  (cytosol)
   Genes: CP102262_1_1398 or CP102262_1_2178

4. glutamine synthetase, putative (rxn31279_c0), EC 6.3.1.2
   ATP + NH3 + Undecaprenyl-diphospho-N-acetylmuramoyl--N-acetylglucosamine-L-ala-D-glu-meso-2-6-diaminopimeloyl-D-ala-D-ala -> H+ + ADP + Phosphate + Undecaprenyl-diphospho-N-acetylmuramoyl-(N-acetylglucosamine)-L-alanyl-D-glutaminyl-meso-2,6-diaminopimeloyl-D-alanyl-D-alanine  (cytosol)
   Genes: CP102262_1_1398 or CP102262_1_2178

Genes: CP102262_1_1398, CP102262_1_2178, CP102262_1_1922, CP102262_1_1885, CP102262_1_252